Pathway: Taurine and hypotaurine metabolism - Enterobacteriaceae endosymbiont of Macroplea mutica
KEGG pathway eem00430
Organism: Enterobacteriaceae endosymbiont of Macroplea mutica (Prokaryotes > Bacteria > Enterobacteria > unclassified Enterobacteriaceae)
Projected from a reference pathway through KEGG orthologs, so not all of it need apply to this organism.
Only part of this genome's gene assignments is listed here.
Class: Metabolism > Metabolism of other amino acids

Phosphate acetyltransferase-acetate kinase pathway, acetyl-CoA => acetate (module M00579, complete in this genome):
(1) Acetyl-CoA <=> Acetyl phosphate. Acetyl-CoA + Orthophosphate <=> CoA + Acetyl phosphate (R00230, EC 2.3.1.8). Catalysed by phosphate acetyltransferase: GJT87_00320.
(2) Acetyl phosphate <=> Acetate. ATP + Acetate <=> ADP + Acetyl phosphate (R00315, EC 2.7.2.1). Catalysed by acetate kinase: GJT87_00325.

Modules complete in this genome:
- Phosphate acetyltransferase-acetate kinase pathway, acetyl-CoA => acetate (M00579)
